Phosphonate and phosphinate metabolism - Clostridioides difficile CD196
KEGG pathway cdc00440
Organism: Clostridioides difficile CD196 (Prokaryotes > Bacteria > Clostridia > Clostridioides)
Projected from a reference pathway through KEGG orthologs, so not all of it need apply to this organism.
Class: Metabolism > Metabolism of other amino acids

[Reactions]
Methylphosphonate => alpha-D-Ribose 1-methylphosphonate 5-triphosphate. ATP + Methylphosphonate <=> alpha-D-Ribose 1-methylphosphonate 5-triphosphate + Adenine (R10185, EC 2.7.8.37). Catalysed by alpha-D-ribose 1-methylphosphonate 5-triphosphate synthase subunit PhnL: phnL (CD196_3322); alpha-D-ribose 1-methylphosphonate 5-triphosphate synthase subunit PhnI: phnI (CD196_3325); alpha-D-ribose 1-methylphosphonate 5-triphosphate synthase subunit PhnH: phnH (CD196_3326); alpha-D-ribose 1-methylphosphonate 5-triphosphate synthase subunit PhnG: phnG (CD196_3327).
alpha-D-Ribose 1-methylphosphonate 5-triphosphate => alpha-D-Ribose 1-methylphosphonate 5-phosphate. alpha-D-Ribose 1-methylphosphonate 5-triphosphate + H2O <=> alpha-D-Ribose 1-methylphosphonate 5-phosphate + Diphosphate (R10186, EC 3.6.1.63). Catalysed by alpha-D-ribose 1-methylphosphonate 5-triphosphate diphosphatase: phnM (CD196_3321).
alpha-D-Ribose 1-methylphosphonate 5-phosphate => Methane + alpha-D-Ribose 1,2-cyclic phosphate 5-phosphate. alpha-D-Ribose 1-methylphosphonate 5-phosphate + S-Adenosyl-L-methionine + Reduced acceptor <=> alpha-D-Ribose 1,2-cyclic phosphate 5-phosphate + Methane + L-Methionine + 5'-Deoxyadenosine + Acceptor (R10204, EC 4.7.1.1). Catalysed by alpha-D-ribose 1-methylphosphonate 5-phosphate C-P lyase: phnJ (CD196_3324).
alpha-D-Ribose 1,2-cyclic phosphate 5-phosphate => D-Ribose 1,5-bisphosphate. alpha-D-Ribose 1,2-cyclic phosphate 5-phosphate + H2O <=> D-Ribose 1,5-bisphosphate (R10205, EC 3.1.4.55). Catalysed by phosphoribosyl 1,2-cyclic phosphate phosphodiesterase: CD196_0636.
alpha-D-Ribose 1,2-cyclic phosphate 5-phosphate => D-Ribose 2,5-bisphosphate. alpha-D-Ribose 1,2-cyclic phosphate 5-phosphate + H2O <=> D-Ribose 2,5-bisphosphate (R10972, EC 3.1.4.57). Catalysed by phosphoribosyl 1,2-cyclic phosphate 1,2-diphosphodiesterase: CD196_3320.
D-Ribose 2,5-bisphosphate => D-Ribose 5-phosphate. D-Ribose 2,5-bisphosphate + H2O <=> D-Ribose 5-phosphate + Orthophosphate (R10973, EC 3.1.4.57). Catalysed by phosphoribosyl 1,2-cyclic phosphate 1,2-diphosphodiesterase: CD196_3320.
2-Aminoethylphosphonate => Phosphonoacetaldehyde. 2-Aminoethylphosphonate + Pyruvate <=> Phosphonoacetaldehyde + L-Alanine (R04152, EC 2.6.1.37). Catalysed by 2-aminoethylphosphonate-pyruvate transaminase: CD196_2693, CD196_0687.
